One subsystem of SRR22360842_bin.8 (ParkinsonLab/Chicken_microbiome), a genome-scale metabolic model of an organism or community that the file does not name: 8 reactions and 5 genes.

- UDP-N-acetylglucosamine + Phosphoenolpyruvate → Phosphate + UDP-N-acetylglucosamine enolpyruvate in the cytosol. Phosphoenolpyruvate:UDP-N-acetyl-D-glucosamine 1-carboxyvinyl-transferase (EC 2.5.1.7), encoded by k141_61590_4554_3310.
- H+ + NADH + UDP-N-acetylglucosamine enolpyruvate → NAD + UDP-MurNAc in the cytosol. UDP-N-acetylmuramate:NADP+ oxidoreductase (EC 1.3.1.98, 1.1.1.158), no gene assigned.
- ATP + L-Alanine + UDP-MurNAc → H+ + ADP + Phosphate + UDP-N-acetylmuramoyl-L-alanine in the cytosol. UDP-N-acetylmuramate:L-alanine ligase (ADP-forming) (EC 6.3.2.8), encoded by k141_79749_1779_763.
- H+ + NADPH + UDP-N-acetylglucosamine enolpyruvate → NADP + UDP-MurNAc in the cytosol. UDP-N-acetylmuramate:NADP+ oxidoreductase (EC 1.3.1.98, 1.1.1.158), no gene assigned.
- ATP + 2 D-Alanine → H+ + ADP + Phosphate + Ala-Ala in the cytosol. D-AlanineD-Alanine ligase (ADP-forming) (EC 6.3.2.4), encoded by k141_84148_2_994.
- ATP + Ala-Ala + UDP-N-acetylmuramoyl-L-alanyl-D-glutamyl-L-lysine → H+ + ADP + Phosphate + UDP-N-acetylmuramoyl-L-alanyl-D-glutamyl-L-lysyl-D-alanyl-D-alanine in the cytosol. UDP-N-acetylmuramoyl-L-alanyl-D-glutamyl-L-lysine:alanyl-D-alanine ligase (ADP-forming) (EC 6.3.2.10), encoded by k141_68531_398_1714.
- ATP + Ala-Ala + UDP-N-acetylmuramoyl-L-alanyl-D-gamma-glutamyl-meso-2-6-diaminopimelate → H+ + ADP + Phosphate + UDP-N-acetylmuramoyl-L-alanyl-D-glutamyl-6-carboxy-L-lysyl-D-alanyl- D-alanine in the cytosol. UDP-N-acetylmuramoyl-L-alanyl-D-glutamyl-meso-2,6-diaminoheptanedioate:D-alanyl-D-alanine ligase(ADP-forming) (EC 6.3.2.10), encoded by k141_68531_398_1714.
- ATP + meso-2,6-Diaminopimelate + UDP-N-acetylmuramoyl-L-alanyl-D-glutamate → H+ + ADP + Phosphate + UDP-N-acetylmuramoyl-L-alanyl-D-gamma-glutamyl-meso-2-6-diaminopimelate in the cytosol. UDP-N-acetylmuramoyl-L-alanyl-D-glutamate:(L)-meso-2,6-diaminoheptanedioate gamma-ligase (ADP-forming) (EC 6.3.2.13), encoded by k141_80148_363_1748.

Genes: k141_61590_4554_3310, k141_84148_2_994, k141_80148_363_1748, k141_79749_1779_763, k141_68531_398_1714

Subsystem: UDP-N-acetylmuramoyl-pentapeptide biosynthesis III (meso-diaminopimelate containing)